Sphingolipid metabolism - Caldicellulosiruptor acetigenus I77R1B
KEGG pathway cki00600
Organism: Caldicellulosiruptor acetigenus I77R1B (Prokaryotes > Bacteria > other Bacillota > Caldicellulosiruptor)
Genes are placed on KEGG's reference pathway by orthology. The organism may not use every step.
Class: Metabolism > Lipid metabolism

[Reactions]
  Digalactosylceramide => Galactosylceramide. Digalactosylceramide + H2O <=> Galactosylceramide + D-Galactose (R04019, EC 3.2.1.22). Catalysed by alpha-galactosidase: Calkr_1093; alpha-galactosidase: Calkr_1843.
  Lactosylceramide => Glucosylceramide. Lactosylceramide + H2O <=> Glucosylceramide + D-Galactose (R03355, EC 3.2.1.23). Catalysed by beta-galactosidase: Calkr_1855.
  alpha-D-Galactosyl-(1->4)-beta-D-galactosyl-(1->4)-beta-D-glucosyl-(1<->1)-ceramide => Lactosylceramide. alpha-D-Galactosyl-(1->4)-beta-D-galactosyl-(1->4)-beta-D-glucosyl-(1<->1)-ceramide + H2O <=> D-Galactose + Lactosylceramide (R03618, EC 3.2.1.22). Catalysed by alpha-galactosidase: Calkr_1093; alpha-galactosidase: Calkr_1843.
